One subsystem of AGORA2 Streptococcus agalactiae FSL S3 090, a genome-scale metabolic model of Streptococcus agalactiae FSL S3 090, version 2.01: 10 reactions and 11 genes.

- 2-Dehydropantoate ⇌ 3-methyl-2-oxobutanoate + formaldehyde in the cytosol. 2 dehydropantoate formaldehyde lyase 3 methyl 2 oxobutanoate forming, encoded by SAG0038_RS121060.
- apoprotein + Coenzyme A → acyl carrier protein + proton + adenosine 3,5-bismonophosphate(4-) in the cytosol. acyl-carrier protein synthase (EC 2.7.8.7), encoded by SAG0038_RS114300 or (SAG0038_RS114375 or WP_000448257.1).
- 2-Dehydropantoate + proton + Nicotinamide adenine dinucleotide phosphate - reduced → Nicotinamide adenine dinucleotide phosphate + (R)-Pantoate in the cytosol. 2-dehydropantoate 2-reductase (EC 1.1.1.169), encoded by 1154796.3.274.peg.
- ATP + (R)-Pantothenate → D-4-Phosphopantothenate + ADP + proton in the cytosol. Pantothenate Kinase (EC 2.7.1.33), encoded by 1154796.3.1821_7.peg.
- D-4-Phosphopantothenate + ATP + L-cysteine → N-((R)-4-Phosphopantothenoyl)-L-cysteine + AMP + proton + Diphosphate in the cytosol. Phosphopantothenate-Cysteine Ligase (EC 6.3.2.-, 6.3.2.5), encoded by SAG0038_RS113305.
- N-((R)-4-Phosphopantothenoyl)-L-cysteine + proton → Carbon dioxide + Pantetheine 4-phosphate in the cytosol. Phosphopantothenoylcysteine Decarboxylase (EC 4.1.1.36), encoded by 1154796.3.1660.peg.
- ATP + proton + Pantetheine 4-phosphate → Dephospho-CoA + Diphosphate in the cytosol. Phosphopantetheine Adenylyltransferase (Ec 2.7.7.3), encoded by 1154796.3.2079_15.peg.
- ATP + Dephospho-CoA → ADP + Coenzyme A + proton in the cytosol. Dephospho Coenzyme A Kinase (EC 2.7.1.24), encoded by 1154796.3.200_12.peg.
- ATP + pantetheine ⇌ ADP + proton + Pantetheine 4-phosphate in the cytosol. ATP:Pantothenate 4-Phosphotransferase (EC 2.7.1.33), encoded by 1154796.3.1821_7.peg.
- D-4-Phosphopantothenate + CTP + L-cysteine → N-((R)-4-Phosphopantothenoyl)-L-cysteine + CMP + proton + Diphosphate in the cytosol. (R)-4-Phosphopantothenate:L-Cysteine Ligase Ec:6.3.2.5, encoded by 1154796.3.1661.peg.

Genes: SAG0038_RS121060, SAG0038_RS114300, SAG0038_RS114375, WP_000448257.1, 1154796.3.200_12.peg, 1154796.3.274.peg, 1154796.3.1821_7.peg, 1154796.3.1660.peg, SAG0038_RS113305, 1154796.3.2079_15.peg, 1154796.3.1661.peg

Subsystem: CoA synthesis